A KEGG organism pathway
Organism: Alnus glutinosa (common alder) (Eukaryotes > Plants > Eudicots > Birch family) (part 2 of 12)
Projected from a reference pathway through KEGG orthologs, so not all of it need apply to this organism.

## Reaction sequence 6
Step 4: 4-Coumarate <=> p-Coumaroyl-CoA. ATP + 4-Coumarate + CoA <=> AMP + Diphosphate + p-Coumaroyl-CoA (R01616, EC 6.2.1.12). Catalysed by 4-coumarate--CoA ligase: 133854894, 133854952, 133859986, 133862920, 133863174, 133871268, 133878033.
Step 5: p-Coumaroyl-CoA <=> 4-Hydroxycinnamyl aldehyde. 4-Hydroxycinnamyl aldehyde + CoA + NADP+ <=> p-Coumaroyl-CoA + NADPH + H+ (R01615, EC 1.2.1.44). Catalysed by cinnamoyl-CoA reductase: 133863769, 133877425, 133878698, 133878699, 133879564, 133879625.
Step 6: 4-Hydroxycinnamyl aldehyde <=> 4-Coumaryl alcohol. 4-Hydroxycinnamyl aldehyde + NADPH + H+ <=> 4-Coumaryl alcohol + NADP+ (R07437, EC 1.1.1.195). Catalysed by cinnamyl-alcohol dehydrogenase: 133851983, 133852066, 133852321, 133853975, 133854291, 133855053, 133857883, 133863497, 133881728; cinnamyl-alcohol dehydrogenase: 133869956, 133881418, 133882116, 133882584.
Step 7: From the product of step 4: p-Coumaroyl-CoA <=> 4-Coumaroylshikimate. p-Coumaroyl-CoA + Shikimate <=> CoA + 4-Coumaroylshikimate (R02416, EC 2.3.1.133). Catalysed by shikimate O-hydroxycinnamoyltransferase: 133862284, 133863607, 133869723, 133870302, 133873302, 133873734, 133873761, 133873934, 133879411, 133879791, 133880689.
Step 8: 4-Coumaroylshikimate <=> 5-O-Caffeoylshikimic acid. 4-Coumaroylshikimate + [Reduced NADPH---hemoprotein reductase] + Oxygen <=> 5-O-Caffeoylshikimic acid + [Oxidized NADPH---hemoprotein reductase] + H2O (R06582, EC 1.14.14.96). Catalysed by 5-O-(4-coumaroyl)-D-quinate 3'-monooxygenase: 133872607, 133872661, 133872710, 133873575, 133874013.
Step 9: 5-O-Caffeoylshikimic acid <=> Caffeoyl-CoA. 5-O-Caffeoylshikimic acid + CoA <=> Caffeoyl-CoA + Shikimate (R07433, EC 2.3.1.133). Catalysed by shikimate O-hydroxycinnamoyltransferase: 133862284, 133863607, 133869723, 133870302, 133873302, 133873734, 133873761, 133873934, 133879411, 133879791, 133880689.
Step 10: Caffeoyl-CoA <=> Feruloyl-CoA. S-Adenosyl-L-methionine + Caffeoyl-CoA <=> S-Adenosyl-L-homocysteine + Feruloyl-CoA (R01942, EC 2.1.1.104). Catalysed by caffeoyl-CoA O-methyltransferase: 133857276, 133857379, 133857380, 133881703, 133882559, 133882592, 133882722.
Step 11: Feruloyl-CoA <=> Coniferyl aldehyde. Coniferyl aldehyde + CoA + NADP+ <=> Feruloyl-CoA + NADPH + H+ (R02193, EC 1.2.1.44). Catalysed by cinnamoyl-CoA reductase: 133863769, 133877425, 133878698, 133878699, 133879564, 133879625.
Step 12: Coniferyl aldehyde <=> Coniferyl alcohol. Coniferyl alcohol + NADP+ <=> Coniferyl aldehyde + NADPH + H+ (R02593, EC 1.1.1.195). Catalysed by cinnamyl-alcohol dehydrogenase: 133851983, 133852066, 133852321, 133853975, 133854291, 133855053, 133857883, 133863497, 133881728; cinnamyl-alcohol dehydrogenase: 133869956, 133881418, 133882116, 133882584.
Step 13: From the product of step 11: Coniferyl aldehyde <=> 5-Hydroxyconiferaldehyde. Coniferyl aldehyde + NADPH + H+ + Oxygen <=> 5-Hydroxyconiferaldehyde + NADP+ + H2O (R06572, EC 1.14.13.-). Catalysed by ferulate-5-hydroxylase: 133851422.
Step 14: 5-Hydroxyconiferaldehyde <=> Sinapoyl aldehyde. 5-Hydroxyconiferaldehyde + S-Adenosyl-L-methionine <=> Sinapoyl aldehyde + S-Adenosyl-L-homocysteine (R06576, EC 2.1.1.68). Catalysed by caffeic acid 3-O-methyltransferase / acetylserotonin O-methyltransferase / flavone 3'-O-methyltransferase: 133854114, 133854577, 133854848, 133854862, 133854873, 133856564, 133861312, 133863128, 133864117, 133864118, 133864192, 133864343, 133865774, 133867188.
Step 15: Sinapoyl aldehyde <=> Sinapyl alcohol. Sinapyl alcohol + NADP+ <=> Sinapoyl aldehyde + NADPH + H+ (R03918, EC 1.1.1.195). Catalysed by cinnamyl-alcohol dehydrogenase: 133851983, 133852066, 133852321, 133853975, 133854291, 133855053, 133857883, 133863497, 133881728; cinnamyl-alcohol dehydrogenase: 133869956, 133881418, 133882116, 133882584.

## Reaction sequence 7
Step 1: Phytyl diphosphate + Homogentisate <=> 2-Methyl-6-phytylquinol. Phytyl diphosphate + Homogentisate <=> 2-Methyl-6-phytylquinol + Diphosphate + CO2 (R07500, EC 2.5.1.115). Catalysed by homogentisate phytyltransferase / homogentisate geranylgeranyltransferase: 133870599, 133870730.
Step 2: 2-Methyl-6-phytylquinol <=> 2,3-Dimethyl-5-phytylquinol. 2-Methyl-6-phytylquinol + S-Adenosyl-L-methionine <=> 2,3-Dimethyl-5-phytylquinol + S-Adenosyl-L-homocysteine (R07501, EC 2.1.1.295). Catalysed by MPBQ/MSBQ methyltransferase: 133851568, 133874912.
Step 3: 2,3-Dimethyl-5-phytylquinol <=> gamma-Tocopherol (R07502, EC 5.5.1.24). Catalysed by tocopherol cyclase: 133870755.
Step 4: gamma-Tocopherol <=> alpha-Tocopherol. S-Adenosyl-L-methionine + gamma-Tocopherol <=> S-Adenosyl-L-homocysteine + alpha-Tocopherol (R07236, EC 2.1.1.95). Catalysed by tocopherol O-methyltransferase: 133855630, 133855646.
Step 5: From the product of step 1: 2-Methyl-6-phytylquinol <=> delta-Tocopherol (R07503, EC 5.5.1.24). Catalysed by tocopherol cyclase: 133870755.
Step 6: delta-Tocopherol <=> beta-Tocopherol. delta-Tocopherol + S-Adenosyl-L-methionine <=> beta-Tocopherol + S-Adenosyl-L-homocysteine (R07504, EC 2.1.1.95). Catalysed by tocopherol O-methyltransferase: 133855630, 133855646.
Step 7: From the substrate of step 1: Geranylgeranyl diphosphate + Homogentisate <=> 6-Geranylgeranyl-2-methylbenzene-1,4-diol. Geranylgeranyl diphosphate + Homogentisate <=> Diphosphate + 6-Geranylgeranyl-2-methylbenzene-1,4-diol + CO2 (R10708, EC 2.5.1.116). Catalysed by homogentisate phytyltransferase / homogentisate geranylgeranyltransferase: 133870599, 133870730.
Step 8: 6-Geranylgeranyl-2-methylbenzene-1,4-diol <=> 6-Geranylgeranyl-2,3-dimethylbenzene-1,4-diol. S-Adenosyl-L-methionine + 6-Geranylgeranyl-2-methylbenzene-1,4-diol <=> S-Adenosyl-L-homocysteine + 6-Geranylgeranyl-2,3-dimethylbenzene-1,4-diol (R10710, EC 2.1.1.295). Catalysed by MPBQ/MSBQ methyltransferase: 133851568, 133874912.
Step 9: 6-Geranylgeranyl-2,3-dimethylbenzene-1,4-diol <=> gamma-Tocotrienol. gamma-Tocotrienol <=> 6-Geranylgeranyl-2,3-dimethylbenzene-1,4-diol (R10624, EC 5.5.1.24). Catalysed by tocopherol cyclase: 133870755.
Step 10: gamma-Tocotrienol <=> alpha-Tocotrienol. S-Adenosyl-L-methionine + gamma-Tocotrienol <=> S-Adenosyl-L-homocysteine + alpha-Tocotrienol (R10491, EC 2.1.1.95). Catalysed by tocopherol O-methyltransferase: 133855630, 133855646.
Step 11: From the product of step 7: 6-Geranylgeranyl-2-methylbenzene-1,4-diol <=> delta-Tocotrienol. delta-Tocotrienol <=> 6-Geranylgeranyl-2-methylbenzene-1,4-diol (R10623, EC 5.5.1.24). Catalysed by tocopherol cyclase: 133870755.
Step 12: delta-Tocotrienol <=> beta-Tocotrienol. S-Adenosyl-L-methionine + delta-Tocotrienol <=> S-Adenosyl-L-homocysteine + beta-Tocotrienol (R10492, EC 2.1.1.95). Catalysed by tocopherol O-methyltransferase: 133855630, 133855646.

## Reaction sequence 8 (genes listed for only part of it)
Step 1: GTP <=> Formamidopyrimidine nucleoside triphosphate. GTP + H2O <=> Formamidopyrimidine nucleoside triphosphate (R00428, EC 3.5.4.16). Catalysed by GTP cyclohydrolase IA: 133879679.
Step 2: Formamidopyrimidine nucleoside triphosphate <=> 2,5-Diaminopyrimidine nucleoside triphosphate. Formamidopyrimidine nucleoside triphosphate + H2O <=> 2,5-Diaminopyrimidine nucleoside triphosphate + Formate (R05046, EC 3.5.4.16). Catalysed by GTP cyclohydrolase IA: 133879679.
Step 3: 2,5-Diaminopyrimidine nucleoside triphosphate <=> 2,5-Diamino-6-(5'-triphosphoryl-3',4'-trihydroxy-2'-oxopentyl)-amino-4-oxopyrimidine (R05048, EC 3.5.4.16). Catalysed by GTP cyclohydrolase IA: 133879679.
Step 4: 2,5-Diamino-6-(5'-triphosphoryl-3',4'-trihydroxy-2'-oxopentyl)-amino-4-oxopyrimidine <=> 7,8-Dihydroneopterin 3'-triphosphate. 7,8-Dihydroneopterin 3'-triphosphate + H2O <=> 2,5-Diamino-6-(5'-triphosphoryl-3',4'-trihydroxy-2'-oxopentyl)-amino-4-oxopyrimidine (R04639, EC 3.5.4.16). Catalysed by GTP cyclohydrolase IA: 133879679.
Step 5: 7,8-Dihydroneopterin 3'-triphosphate <=> Dihydroneopterin phosphate. Reaction R04638. No gene is listed for this step.
Step 6: Dihydroneopterin phosphate <=> 7,8-Dihydroneopterin. Reaction R04621. No gene is listed for this step.
- Alternative to steps 5-6: 7,8-Dihydroneopterin 3'-triphosphate <=> 7,8-Dihydroneopterin. 7,8-Dihydroneopterin 3'-triphosphate + 3 H2O <=> 7,8-Dihydroneopterin + 3 Orthophosphate (R04620, EC 3.1.3.1). Catalysed by alkaline phosphatase D: 133872043.
Step 7: 7,8-Dihydroneopterin <=> 6-(Hydroxymethyl)-7,8-dihydropterin. 7,8-Dihydroneopterin <=> Glycolaldehyde + 6-(Hydroxymethyl)-7,8-dihydropterin (R03504, EC 4.1.2.25). Catalysed by 7,8-dihydroneopterin aldolase/epimerase/oxygenase: 133872238.
Step 8: 6-(Hydroxymethyl)-7,8-dihydropterin <=> 6-Hydroxymethyl-7,8-dihydropterin diphosphate. ATP + 6-(Hydroxymethyl)-7,8-dihydropterin <=> AMP + 6-Hydroxymethyl-7,8-dihydropterin diphosphate (R03503, EC 2.7.6.3). Catalysed by 2-amino-4-hydroxy-6-hydroxymethyldihydropteridine diphosphokinase / dihydropteroate synthase: 133869749.
Step 9: From the product of step 7: 6-(Hydroxymethyl)-7,8-dihydropterin <=> Dihydropteroate. 6-(Hydroxymethyl)-7,8-dihydropterin + 4-Aminobenzoate <=> Dihydropteroate + H2O (R03066, EC 2.5.1.15). Catalysed by 2-amino-4-hydroxy-6-hydroxymethyldihydropteridine diphosphokinase / dihydropteroate synthase: 133869749.
Step 10: From the product of step 8: 6-Hydroxymethyl-7,8-dihydropterin diphosphate <=> Dihydropteroate. 6-Hydroxymethyl-7,8-dihydropterin diphosphate + 4-Aminobenzoate <=> Diphosphate + Dihydropteroate (R03067, EC 2.5.1.15). Catalysed by 2-amino-4-hydroxy-6-hydroxymethyldihydropteridine diphosphokinase / dihydropteroate synthase: 133869749.
Step 11: Dihydropteroate <=> Dihydrofolate. ATP + Dihydropteroate + L-Glutamate <=> ADP + Orthophosphate + Dihydrofolate (R02237, EC 6.3.2.12, 6.3.2.17). Catalysed by folylpolyglutamate synthase: 133863905, 133873819; dihydrofolate synthase: 133857881.
Step 12: Dihydrofolate <=> Tetrahydrofolate. Tetrahydrofolate + NAD+ <=> Dihydrofolate + NADH + H+ (R00936, EC 1.5.1.3). Catalysed by dihydrofolate reductase / thymidylate synthase: 133872031, 133882221. Alternatively: Tetrahydrofolate + NADP+ <=> Dihydrofolate + NADPH + H+ (R00939, EC 1.5.1.3). Catalysed by dihydrofolate reductase / thymidylate synthase: 133872031, 133882221.

## Reaction sequence 9
Step 1: beta-D-Glucose 6-phosphate <=> D-Glucono-1,5-lactone 6-phosphate. beta-D-Glucose 6-phosphate + NADP+ <=> D-Glucono-1,5-lactone 6-phosphate + NADPH + H+ (R02736, EC 1.1.1.363, 1.1.1.49). Catalysed by glucose-6-phosphate 1-dehydrogenase: 133852190, 133859972, 133860641, 133861413, 133864278. Alternatively: beta-D-Glucose 6-phosphate + NAD+ <=> D-Glucono-1,5-lactone 6-phosphate + NADH + H+ (R10907, EC 1.1.1.363). Catalysed by glucose-6-phosphate 1-dehydrogenase: 133852190, 133859972, 133860641, 133861413, 133864278.
Step 2: D-Glucono-1,5-lactone 6-phosphate <=> 6-Phospho-D-gluconate. D-Glucono-1,5-lactone 6-phosphate + H2O <=> 6-Phospho-D-gluconate (R02035, EC 3.1.1.31). Catalysed by 6-phosphogluconolactonase: 133856809, 133856826, 133856837, 133869719.
Step 3: 6-Phospho-D-gluconate <=> D-Ribulose 5-phosphate. 6-Phospho-D-gluconate + NADP+ <=> D-Ribulose 5-phosphate + CO2 + NADPH + H+ (R01528, EC 1.1.1.44). Catalysed by 6-phosphogluconate dehydrogenase: 133854164, 133859505. Alternatively: 6-Phospho-D-gluconate + NAD+ <=> D-Ribulose 5-phosphate + CO2 + NADH + H+ (R10221, EC 1.1.1.343). Catalysed by 6-phosphogluconate dehydrogenase: 133854164, 133859505.
Step 4: D-Ribulose 5-phosphate <=> D-Xylulose 5-phosphate (R01529, EC 5.1.3.1). Catalysed by ribulose-phosphate 3-epimerase: 133875535.
Step 5: From the product of step 3: D-Ribulose 5-phosphate <=> D-Ribose 5-phosphate. D-Ribose 5-phosphate <=> D-Ribulose 5-phosphate (R01056, EC 5.3.1.6). Catalysed by ribose 5-phosphate isomerase A: 133860324, 133864048, 133876466.
Step 6: D-Ribose 5-phosphate + D-Xylulose 5-phosphate <=> Sedoheptulose 7-phosphate + D-Glyceraldehyde 3-phosphate. Sedoheptulose 7-phosphate + D-Glyceraldehyde 3-phosphate <=> D-Ribose 5-phosphate + D-Xylulose 5-phosphate (R01641, EC 2.2.1.1). Catalysed by transketolase: 133862336.
Step 7: Sedoheptulose 7-phosphate + D-Glyceraldehyde 3-phosphate <=> D-Erythrose 4-phosphate + D-Fructose 6-phosphate (R08575, EC 2.2.1.2). Catalysed by transaldolase: 133854951, 133863684.
Step 8: D-Erythrose 4-phosphate + D-Xylulose 5-phosphate <=> D-Fructose 6-phosphate + D-Glyceraldehyde 3-phosphate. D-Fructose 6-phosphate + D-Glyceraldehyde 3-phosphate <=> D-Erythrose 4-phosphate + D-Xylulose 5-phosphate (R01067, EC 2.2.1.1). Catalysed by transketolase: 133862336.
Step 9: D-Fructose 6-phosphate <=> alpha-D-Glucose 6-phosphate. alpha-D-Glucose 6-phosphate <=> D-Fructose 6-phosphate (R13199, EC 5.3.1.9). Catalysed by glucose-6-phosphate isomerase: 133865833, 133870788.
Step 10: alpha-D-Glucose 6-phosphate <=> beta-D-Glucose 6-phosphate (R02739, EC 5.1.3.15, 5.3.1.9). Catalysed by glucose-6-phosphate 1-epimerase: 133854933, 133859905, 133862205, 133863706, 133863739, 133869208, 133870714; glucose-6-phosphate isomerase: 133865833, 133870788.

## Reaction sequence 10
Step 1: Pyruvate <=> (S)-2-Acetolactate. (S)-2-Acetolactate + CO2 <=> 2 Pyruvate (R00226, EC 2.2.1.6). Catalysed by acetolactate synthase I/II/III large subunit: 133874975; acetolactate synthase I/III small subunit: 133851721, 133875775.
Step 2: (S)-2-Acetolactate <=> 3-Hydroxy-3-methyl-2-oxobutanoic acid (R05071, EC 1.1.1.86). Catalysed by ketol-acid reductoisomerase: 133861153.
Step 3: 3-Hydroxy-3-methyl-2-oxobutanoic acid => (R)-2,3-Dihydroxy-3-methylbutanoate. (R)-2,3-Dihydroxy-3-methylbutanoate + NADP+ <=> 3-Hydroxy-3-methyl-2-oxobutanoic acid + NADPH + H+ (R04440, EC 1.1.1.86). Catalysed by ketol-acid reductoisomerase: 133861153.
- Alternative to steps 2-3: (S)-2-Acetolactate => (R)-2,3-Dihydroxy-3-methylbutanoate. (R)-2,3-Dihydroxy-3-methylbutanoate + NADP+ <=> (S)-2-Acetolactate + NADPH + H+ (R04439, EC 1.1.1.86). Catalysed by ketol-acid reductoisomerase: 133861153.
Step 4: (R)-2,3-Dihydroxy-3-methylbutanoate <=> 3-Methyl-2-oxobutanoic acid. (R)-2,3-Dihydroxy-3-methylbutanoate <=> 3-Methyl-2-oxobutanoic acid + H2O (R04441, EC 4.2.1.9). Catalysed by dihydroxy-acid dehydratase: 133872617.
Step 5: 3-Methyl-2-oxobutanoic acid <=> L-Valine. L-Valine + 2-Oxoglutarate <=> 3-Methyl-2-oxobutanoic acid + L-Glutamate (R01214, EC 2.6.1.42). Catalysed by branched-chain amino acid aminotransferase: 133851297, 133865902, 133881940, 133882442.
Step 6: New starting compound: 2-Oxobutanoate <=> (S)-2-Aceto-2-hydroxybutanoate. Pyruvate + 2-Oxobutanoate <=> (S)-2-Aceto-2-hydroxybutanoate + CO2 (R08648, EC 2.2.1.6). Catalysed by acetolactate synthase I/II/III large subunit: 133874975; acetolactate synthase I/III small subunit: 133851721, 133875775.
Step 7: (S)-2-Aceto-2-hydroxybutanoate <=> (R)-3-Hydroxy-3-methyl-2-oxopentanoate (R05069, EC 1.1.1.86). Catalysed by ketol-acid reductoisomerase: 133861153.
Step 8: (R)-3-Hydroxy-3-methyl-2-oxopentanoate => (R)-2,3-Dihydroxy-3-methylpentanoate. (R)-2,3-Dihydroxy-3-methylpentanoate + NADP+ <=> (R)-3-Hydroxy-3-methyl-2-oxopentanoate + NADPH + H+ (R05068, EC 1.1.1.86). Catalysed by ketol-acid reductoisomerase: 133861153.
Step 9: (R)-2,3-Dihydroxy-3-methylpentanoate <=> (S)-3-Methyl-2-oxopentanoic acid. (R)-2,3-Dihydroxy-3-methylpentanoate <=> (S)-3-Methyl-2-oxopentanoic acid + H2O (R05070, EC 4.2.1.9). Catalysed by dihydroxy-acid dehydratase: 133872617.
Step 10: (S)-3-Methyl-2-oxopentanoic acid <=> L-Isoleucine. L-Isoleucine + 2-Oxoglutarate <=> (S)-3-Methyl-2-oxopentanoic acid + L-Glutamate (R02199, EC 2.6.1.42). Catalysed by branched-chain amino acid aminotransferase: 133851297, 133865902, 133881940, 133882442.

## Reaction sequence 11
Step 1: alpha-D-Glucose <=> alpha-D-Glucose 6-phosphate. ATP + alpha-D-Glucose <=> ADP + alpha-D-Glucose 6-phosphate (R01786, EC 2.7.1.1). Catalysed by hexokinase: 133857213, 133864105, 133871740, 133877789.
Step 2: alpha-D-Glucose 6-phosphate <=> D-Fructose 6-phosphate. Reaction R13199 (133865833, 133870788), as in step 9 of reaction sequence 9.
Step 3: D-Fructose 6-phosphate <=> D-Fructose 1,6-bisphosphate. ATP + D-Fructose 6-phosphate <=> ADP + D-Fructose 1,6-bisphosphate (R00756, EC 2.7.1.11). Catalysed by 6-phosphofructokinase 1: 133857638, 133857639, 133863640, 133863658, 133868440, 133868617, 133870682, 133870787.
Step 4: D-Fructose 1,6-bisphosphate <=> Glycerone phosphate + D-Glyceraldehyde 3-phosphate (R01068, EC 4.1.2.13). Catalysed by fructose-bisphosphate aldolase, class I: 133852479, 133872467, 133874849, 133882868.
Step 5: Glycerone phosphate <=> D-Glyceraldehyde 3-phosphate. D-Glyceraldehyde 3-phosphate <=> Glycerone phosphate (R01015, EC 5.3.1.1). Catalysed by triosephosphate isomerase (TIM): 133864237, 133878504, 133881948, 133882253.
Step 6: D-Glyceraldehyde 3-phosphate <=> 3-Phospho-D-glyceroyl phosphate. D-Glyceraldehyde 3-phosphate + Orthophosphate + NAD+ <=> 3-Phospho-D-glyceroyl phosphate + NADH + H+ (R01061, EC 1.2.1.12). Catalysed by glyceraldehyde 3-phosphate dehydrogenase (phosphorylating): 133859975, 133865269, 133874840, 133875421, 133875422. Alternatively: D-Glyceraldehyde 3-phosphate + Orthophosphate + NADP+ <=> 3-Phospho-D-glyceroyl phosphate + NADPH + H+ (R01063, EC 1.2.1.13). Catalysed by glyceraldehyde-3-phosphate dehydrogenase (NADP+) (phosphorylating): 133860630, 133863443, 133871912.
Step 7: 3-Phospho-D-glyceroyl phosphate <=> 3-Phospho-D-glycerate. ATP + 3-Phospho-D-glycerate <=> ADP + 3-Phospho-D-glyceroyl phosphate (R01512, EC 2.7.2.3). Catalysed by phosphoglycerate kinase: 133872929, 133874855, 133874935.
Step 8: 3-Phospho-D-glycerate <=> 2-Phospho-D-glycerate. 2-Phospho-D-glycerate <=> 3-Phospho-D-glycerate (R01518, EC 5.4.2.11, 5.4.2.12). Catalysed by 2,3-bisphosphoglycerate-dependent phosphoglycerate mutase: 133853708; 2,3-bisphosphoglycerate-independent phosphoglycerate mutase: 133872748; 2,3-bisphosphoglycerate-dependent phosphoglycerate mutase: 133864569.
Step 9: 2-Phospho-D-glycerate <=> Phosphoenolpyruvate. 2-Phospho-D-glycerate <=> Phosphoenolpyruvate + H2O (R00658, EC 4.2.1.11). Catalysed by enolase 1/2/3: 133861869, 133866442, 133872843, 133878559.
Step 10: Phosphoenolpyruvate <=> Pyruvate. ATP + Pyruvate <=> ADP + Phosphoenolpyruvate (R00200, EC 2.7.1.40). Catalysed by pyruvate kinase: 133854419, 133858166, 133861388, 133865468, 133872792, 133873790, 133874888, 133877893, 133880006, 133882636.

## Reaction sequence 12 (genes listed for only part of it)
Step 1: Geranylgeranyl diphosphate <=> Prephytoene diphosphate. 2 Geranylgeranyl diphosphate <=> Diphosphate + Prephytoene diphosphate (R02065, EC 2.5.1.32). Catalysed by 15-cis-phytoene synthase: 133859475, 133859691, 133878315.
Step 2: Prephytoene diphosphate <=> 15-cis-Phytoene. Prephytoene diphosphate <=> Diphosphate + 15-cis-Phytoene (R04218, EC 2.5.1.32). Catalysed by 15-cis-phytoene synthase: 133859475, 133859691, 133878315.
Step 3: 15-cis-Phytoene <=> 15,9'-dicis-Phytofluene. 15-cis-Phytoene + Plastoquinone <=> 15,9'-dicis-Phytofluene + Plastoquinol (R09653, EC 1.3.5.5). Catalysed by 15-cis-phytoene desaturase: 133871370.
Step 4: 15,9'-dicis-Phytofluene <=> 9,15,9'-tricis-zeta-Carotene. 15,9'-dicis-Phytofluene + Plastoquinone <=> 9,15,9'-tricis-zeta-Carotene + Plastoquinol (R09654, EC 1.3.5.5). Catalysed by 15-cis-phytoene desaturase: 133871370.
Step 5: 9,15,9'-tricis-zeta-Carotene <=> 9,9'-dicis-zeta-Carotene (R09655, EC 5.2.1.12). Catalysed by zeta-carotene isomerase: 133871080.
Step 6: 9,9'-dicis-zeta-Carotene <=> 7,9,9'-tricis-Neurosporene. 9,9'-dicis-zeta-Carotene + Quinone <=> 7,9,9'-tricis-Neurosporene + Hydroquinone (R09656, EC 1.3.5.6). Catalysed by zeta-carotene desaturase: 133851679.
Step 7: 7,9,9'-tricis-Neurosporene <=> 7,9,7',9'-tetracis-Lycopene. 7,9,9'-tricis-Neurosporene + Quinone <=> 7,9,7',9'-tetracis-Lycopene + Hydroquinone (R09658, EC 1.3.5.6). Catalysed by zeta-carotene desaturase: 133851679.
Step 8: 7,9,7',9'-tetracis-Lycopene <=> Lycopene (R07512, EC 5.2.1.13). Catalysed by prolycopene isomerase: 133872369.
Step 9: From the product of step 2: 15-cis-Phytoene <=> all-trans-Phytofluene. Reaction R09692. No gene is listed for this step.
Step 10: all-trans-Phytofluene <=> all-trans-zeta-Carotene. all-trans-Phytofluene + Acceptor <=> all-trans-zeta-Carotene + Reduced acceptor (R04787, EC 1.3.5.5). Catalysed by 15-cis-phytoene desaturase: 133871370.
Step 11: all-trans-zeta-Carotene <=> all-trans-Neurosporene. all-trans-zeta-Carotene + Reduced acceptor + Oxygen <=> all-trans-Neurosporene + 2 H2O + Acceptor (R04798, EC 1.3.5.6). Catalysed by zeta-carotene desaturase: 133851679.
Step 12: all-trans-Neurosporene <=> Lycopene. all-trans-Neurosporene + Reduced acceptor + Oxygen <=> Lycopene + Acceptor + 2 H2O (R04800, EC 1.3.5.6). Catalysed by zeta-carotene desaturase: 133851679.

## Reaction sequence 13
Step 1: 5-Phospho-alpha-D-ribose 1-diphosphate <=> 1-(5-Phospho-D-ribosyl)-ATP. 1-(5-Phospho-D-ribosyl)-ATP + Diphosphate <=> ATP + 5-Phospho-alpha-D-ribose 1-diphosphate (R01071, EC 2.4.2.17). Catalysed by ATP phosphoribosyltransferase: 133882727.
Step 2: 1-(5-Phospho-D-ribosyl)-ATP <=> Phosphoribosyl-AMP. 1-(5-Phospho-D-ribosyl)-ATP + H2O <=> Phosphoribosyl-AMP + Diphosphate (R04035, EC 3.6.1.31). Catalysed by phosphoribosyl-AMP cyclohydrolase / phosphoribosyl-ATP pyrophosphohydrolase: 133860106.
Step 3: Phosphoribosyl-AMP <=> 5-(5-Phospho-D-ribosylaminoformimino)-1-(5-phosphoribosyl)-imidazole-4-carboxamide. Phosphoribosyl-AMP + H2O <=> 5-(5-Phospho-D-ribosylaminoformimino)-1-(5-phosphoribosyl)-imidazole-4-carboxamide (R04037, EC 3.5.4.19). Catalysed by phosphoribosyl-AMP cyclohydrolase / phosphoribosyl-ATP pyrophosphohydrolase: 133860106.
Step 4: 5-(5-Phospho-D-ribosylaminoformimino)-1-(5-phosphoribosyl)-imidazole-4-carboxamide <=> N-(5'-Phospho-D-1'-ribulosylformimino)-5-amino-1-(5''-phospho-D-ribosyl)-4-imidazolecarboxamide (R04640, EC 5.3.1.16). Catalysed by phosphoribosylformimino-5-aminoimidazole carboxamide ribotide isomerase: 133873642.
Step 5: N-(5'-Phospho-D-1'-ribulosylformimino)-5-amino-1-(5''-phospho-D-ribosyl)-4-imidazolecarboxamide <=> D-erythro-1-(Imidazol-4-yl)glycerol 3-phosphate. N-(5'-Phospho-D-1'-ribulosylformimino)-5-amino-1-(5''-phospho-D-ribosyl)-4-imidazolecarboxamide + L-Glutamine <=> D-erythro-1-(Imidazol-4-yl)glycerol 3-phosphate + 1-(5'-Phosphoribosyl)-5-amino-4-imidazolecarboxamide + L-Glutamate (R04558, EC 4.3.2.10). Catalysed by imidazole glycerol-phosphate synthase: 133875302.
Step 6: D-erythro-1-(Imidazol-4-yl)glycerol 3-phosphate <=> 3-(Imidazol-4-yl)-2-oxopropyl phosphate. D-erythro-1-(Imidazol-4-yl)glycerol 3-phosphate <=> 3-(Imidazol-4-yl)-2-oxopropyl phosphate + H2O (R03457, EC 4.2.1.19). Catalysed by imidazoleglycerol-phosphate dehydratase: 133882513.
Step 7: 3-(Imidazol-4-yl)-2-oxopropyl phosphate <=> L-Histidinol phosphate. L-Histidinol phosphate + 2-Oxoglutarate <=> 3-(Imidazol-4-yl)-2-oxopropyl phosphate + L-Glutamate (R03243, EC 2.6.1.9). Catalysed by histidinol-phosphate aminotransferase: 133865692.
Step 8: L-Histidinol phosphate <=> L-Histidinol. L-Histidinol phosphate + H2O <=> L-Histidinol + Orthophosphate (R03013, EC 3.1.3.15). Catalysed by inositol-phosphate phosphatase / L-galactose 1-phosphate phosphatase / histidinol-phosphatase: 133882813.
Step 9: L-Histidinol <=> L-Histidinal. L-Histidinol + NAD+ <=> L-Histidinal + NADH + H+ (R03012, EC 1.1.1.23). Catalysed by histidinol dehydrogenase: 133881802.
Step 10: L-Histidinal <=> L-Histidine. L-Histidinal + H2O + NAD+ <=> L-Histidine + NADH + H+ (R01163, EC 1.1.1.23). Catalysed by histidinol dehydrogenase: 133881802.

## Reaction sequence 14 (genes listed for only part of it)
Step 1: 5-Phospho-alpha-D-ribose 1-diphosphate + L-Glutamine <=> 5-Phosphoribosylamine. 5-Phosphoribosylamine + Diphosphate + L-Glutamate <=> L-Glutamine + 5-Phospho-alpha-D-ribose 1-diphosphate + H2O (R01072, EC 2.4.2.14). Catalysed by amidophosphoribosyltransferase: 133881868.
Step 2: 5-Phosphoribosylamine <=> 5'-Phosphoribosylglycinamide. ATP + 5-Phosphoribosylamine + Glycine <=> ADP + Orthophosphate + 5'-Phosphoribosylglycinamide (R04144, EC 6.3.4.13). Catalysed by phosphoribosylamine---glycine ligase: 133882258.
Step 3: 5'-Phosphoribosylglycinamide <=> 5'-Phosphoribosyl-N-formylglycinamide. 10-Formyltetrahydrofolate + 5'-Phosphoribosylglycinamide <=> Tetrahydrofolate + 5'-Phosphoribosyl-N-formylglycinamide (R04325, EC 2.1.2.2). Catalysed by phosphoribosylglycinamide formyltransferase: 133869920.
Step 4: 5'-Phosphoribosyl-N-formylglycinamide <=> 2-(Formamido)-N1-(5'-phosphoribosyl)acetamidine. ATP + 5'-Phosphoribosyl-N-formylglycinamide + L-Glutamine + H2O <=> ADP + Orthophosphate + 2-(Formamido)-N1-(5'-phosphoribosyl)acetamidine + L-Glutamate (R04463, EC 6.3.5.3). Catalysed by phosphoribosylformylglycinamidine synthase: 133862600.
Step 5: 2-(Formamido)-N1-(5'-phosphoribosyl)acetamidine <=> Aminoimidazole ribotide. ATP + 2-(Formamido)-N1-(5'-phosphoribosyl)acetamidine <=> ADP + Orthophosphate + Aminoimidazole ribotide (R04208, EC 6.3.3.1). Catalysed by phosphoribosylformylglycinamidine cyclo-ligase: 133852494.
Step 6: Aminoimidazole ribotide <=> 5-Carboxyamino-1-(5-phospho-D-ribosyl)imidazole. Reaction R07404. No gene is listed for this step.
Step 7: 5-Carboxyamino-1-(5-phospho-D-ribosyl)imidazole <=> 1-(5-Phospho-D-ribosyl)-5-amino-4-imidazolecarboxylate. Reaction R07405. No gene is listed for this step.
- Alternative to steps 6-7: Aminoimidazole ribotide <=> 1-(5-Phospho-D-ribosyl)-5-amino-4-imidazolecarboxylate. 1-(5-Phospho-D-ribosyl)-5-amino-4-imidazolecarboxylate <=> Aminoimidazole ribotide + CO2 (R04209, EC 4.1.1.21). Catalysed by phosphoribosylaminoimidazole carboxylase: 133852318.
Step 8: 1-(5-Phospho-D-ribosyl)-5-amino-4-imidazolecarboxylate <=> 1-(5'-Phosphoribosyl)-5-amino-4-(N-succinocarboxamide)-imidazole. ATP + 1-(5-Phospho-D-ribosyl)-5-amino-4-imidazolecarboxylate + L-Aspartate <=> ADP + Orthophosphate + 1-(5'-Phosphoribosyl)-5-amino-4-(N-succinocarboxamide)-imidazole (R04591, EC 6.3.2.6). Catalysed by phosphoribosylaminoimidazole-succinocarboxamide synthase: 133871167.
Step 9: 1-(5'-Phosphoribosyl)-5-amino-4-(N-succinocarboxamide)-imidazole <=> 1-(5'-Phosphoribosyl)-5-amino-4-imidazolecarboxamide. 1-(5'-Phosphoribosyl)-5-amino-4-(N-succinocarboxamide)-imidazole <=> Fumarate + 1-(5'-Phosphoribosyl)-5-amino-4-imidazolecarboxamide (R04559, EC 4.3.2.2). Catalysed by adenylosuccinate lyase: 133862751.
Step 10: 1-(5'-Phosphoribosyl)-5-amino-4-imidazolecarboxamide <=> 1-(5'-Phosphoribosyl)-5-formamido-4-imidazolecarboxamide. 10-Formyltetrahydrofolate + 1-(5'-Phosphoribosyl)-5-amino-4-imidazolecarboxamide <=> Tetrahydrofolate + 1-(5'-Phosphoribosyl)-5-formamido-4-imidazolecarboxamide (R04560, EC 2.1.2.3). Catalysed by phosphoribosylaminoimidazolecarboxamide formyltransferase / IMP cyclohydrolase: 133868782.
Step 11: 1-(5'-Phosphoribosyl)-5-formamido-4-imidazolecarboxamide <=> IMP. IMP + H2O <=> 1-(5'-Phosphoribosyl)-5-formamido-4-imidazolecarboxamide (R01127, EC 3.5.4.10). Catalysed by phosphoribosylaminoimidazolecarboxamide formyltransferase / IMP cyclohydrolase: 133868782.

## Reaction sequence 15 (genes listed for only part of it)
Step 1: L-Methionine <=> S-Adenosyl-L-methionine. Orthophosphate + Diphosphate + S-Adenosyl-L-methionine <=> ATP + L-Methionine + H2O (R00177, EC 2.5.1.6). Catalysed by S-adenosylmethionine synthetase: 133851145, 133851195, 133851197, 133873693.
Step 2: S-Adenosyl-L-methionine <=> S-Adenosylmethioninamine. S-Adenosyl-L-methionine + H+ <=> S-Adenosylmethioninamine + CO2 (R00178, EC 4.1.1.50). Catalysed by S-adenosylmethionine decarboxylase: 133858762, 133858927, 133859153, 133865632.
Step 3: S-Adenosylmethioninamine <=> 5'-Methylthioadenosine. S-Adenosylmethioninamine + Putrescine <=> 5'-Methylthioadenosine + Spermidine (R01920, EC 2.5.1.16). Catalysed by spermidine synthase: 133857593, 133867118, 133875631.
Step 4: 5'-Methylthioadenosine <=> 5-Methylthio-D-ribose. 5'-Methylthioadenosine + H2O <=> Adenine + 5-Methylthio-D-ribose (R01401, EC 3.2.2.16). Catalysed by 5'-methylthioadenosine nucleosidase: 133882354.
Step 5: 5-Methylthio-D-ribose <=> S-Methyl-5-thio-D-ribose 1-phosphate. ATP + 5-Methylthio-D-ribose <=> ADP + S-Methyl-5-thio-D-ribose 1-phosphate (R04143, EC 2.7.1.100). Catalysed by 5-methylthioribose kinase: 133881882, 133882310.
Step 6: S-Methyl-5-thio-D-ribose 1-phosphate <=> S-Methyl-5-thio-D-ribulose 1-phosphate (R04420, EC 5.3.1.23). Catalysed by methylthioribose-1-phosphate isomerase: 133857062.
Step 7: S-Methyl-5-thio-D-ribulose 1-phosphate <=> 2,3-Diketo-5-methylthiopentyl-1-phosphate. S-Methyl-5-thio-D-ribulose 1-phosphate <=> 2,3-Diketo-5-methylthiopentyl-1-phosphate + H2O (R07392, EC 4.2.1.109). Catalysed by methylthioribulose 1-phosphate dehydratase / enolase-phosphatase E1: 133859539, 133875371.
Step 8: 2,3-Diketo-5-methylthiopentyl-1-phosphate <=> 2-Hydroxy-3-keto-5-methylthiopentenyl-1-phosphate. Reaction R07393. No gene is listed for this step.
Step 9: 2-Hydroxy-3-keto-5-methylthiopentenyl-1-phosphate <=> 1,2-Dihydroxy-5-(methylthio)pent-1-en-3-one. Reaction R07394. No gene is listed for this step.
- Alternative to steps 8-9: 2,3-Diketo-5-methylthiopentyl-1-phosphate <=> 1,2-Dihydroxy-5-(methylthio)pent-1-en-3-one. 2,3-Diketo-5-methylthiopentyl-1-phosphate + H2O <=> 1,2-Dihydroxy-5-(methylthio)pent-1-en-3-one + Orthophosphate (R07395, EC 3.1.3.77). Catalysed by methylthioribulose 1-phosphate dehydratase / enolase-phosphatase E1: 133859539, 133875371.
Step 10: 1,2-Dihydroxy-5-(methylthio)pent-1-en-3-one <=> 4-Methylthio-2-oxobutanoic acid. 1,2-Dihydroxy-5-(methylthio)pent-1-en-3-one + Oxygen <=> 4-Methylthio-2-oxobutanoic acid + Formate (R07364, EC 1.13.11.54). Catalysed by 1,2-dihydroxy-3-keto-5-methylthiopentene dioxygenase: 133875139.
Step 11: 4-Methylthio-2-oxobutanoic acid => L-Methionine. 4-Methylthio-2-oxobutanoic acid + L-Glutamate <=> L-Methionine + 2-Oxoglutarate (R07396, EC 2.6.1.5). Catalysed by tyrosine aminotransferase: 133860762, 133860928, 133860942, 133861032, 133861823, 133875561. Alternatively: L-Glutamine + 4-Methylthio-2-oxobutanoic acid <=> 2-Oxoglutaramate + L-Methionine (R12507, EC 2.6.1.117). Catalysed by L-glutamine---4-(methylsulfanyl)-2-oxobutanoate aminotransferase: 133854465.

## Reaction sequence 16
Step 1: L-Glutamate <=> L-Glutamyl-tRNA(Glu). tRNA(Glu) + L-Glutamate + ATP <=> L-Glutamyl-tRNA(Glu) + Diphosphate + AMP (R05578, EC 6.1.1.17). Catalysed by glutamyl-tRNA synthetase: 133863448, 133877416, 133882747.
Step 2: L-Glutamyl-tRNA(Glu) <=> (S)-4-Amino-5-oxopentanoate. L-Glutamyl-tRNA(Glu) + NADPH + H+ <=> (S)-4-Amino-5-oxopentanoate + tRNA(Glu) + NADP+ (R04109, EC 1.2.1.70). Catalysed by glutamyl-tRNA reductase: 133870517, 133881587.
Step 3: (S)-4-Amino-5-oxopentanoate <=> 5-Aminolevulinate. 5-Aminolevulinate <=> (S)-4-Amino-5-oxopentanoate (R02272, EC 5.4.3.8). Catalysed by glutamate-1-semialdehyde 2,1-aminomutase: 133875269.
Step 4: 5-Aminolevulinate <=> Porphobilinogen. 2 5-Aminolevulinate <=> Porphobilinogen + 2 H2O (R00036, EC 4.2.1.24). Catalysed by porphobilinogen synthase: 133865190.
Step 5: Porphobilinogen <=> Hydroxymethylbilane. 4 Porphobilinogen + H2O <=> Hydroxymethylbilane + 4 Ammonia (R00084, EC 2.5.1.61). Catalysed by hydroxymethylbilane synthase: 133870710.
Step 6: Hydroxymethylbilane <=> Uroporphyrinogen III. Hydroxymethylbilane <=> Uroporphyrinogen III + H2O (R03165, EC 4.2.1.75). Catalysed by uroporphyrinogen-III synthase: 133866581.
Step 7: Uroporphyrinogen III <=> Coproporphyrinogen III. Uroporphyrinogen III <=> Coproporphyrinogen III + 4 CO2 (R03197, EC 4.1.1.37). Catalysed by uroporphyrinogen decarboxylase: 133864120, 133875799.
Step 8: Coproporphyrinogen III <=> Protoporphyrinogen IX. Coproporphyrinogen III + Oxygen <=> Protoporphyrinogen IX + 2 CO2 + 2 H2O (R03220, EC 1.3.3.3). Catalysed by coproporphyrinogen III oxidase: 133858333.

This pathway is Metabolic pathways - Alnus glutinosa (common alder).
KEGG pathway aglu01100
